Metabolite Repair in an organism or community that the file does not name
Subsystem of SRR9222049.asm1 (Gibbons-Lab/2021_microbiome_course_data), a genome-scale metabolic model of an organism or community that the file does not name. It holds 8 reactions and 1 gene.
The model file names no subsystems; reactions are grouped by the subsystem or pathway that their identifiers have in BiGG, VMH, KEGG or MetaCyc, so a group may be only a fragment of its pathway.

1. NADH hydratase
   H2O + NADH -> (R)-NADHX  (cytosol)
   Genes: k141_30_97 (can also be spontaneous)

2. NADHX epimerase
   Adenosine 5'-(3-{5-[(2S)-5-carbamoyl-2-hydroxy-3,4-dihydropyridin-1-yl]-5-deoxy-?-D-ribofuranosyl} dihydrogen diphosphate) <-> (R)-NADHX  (cytosol)

3. NADH hydratase
   H2O + NADH -> Adenosine 5'-(3-{5-[(2S)-5-carbamoyl-2-hydroxy-3,4-dihydropyridin-1-yl]-5-deoxy-?-D-ribofuranosyl} dihydrogen diphosphate)  (cytosol)
   Genes: k141_30_97 (can also be spontaneous)

4. NADHX dehydratase
   ADP + Adenosine 5'-(3-{5-[(2S)-5-carbamoyl-2-hydroxy-3,4-dihydropyridin-1-yl]-5-deoxy-?-D-ribofuranosyl} dihydrogen diphosphate) -> AMP + H+ + NADH + Phosphate  (cytosol)

5. NADPH hydratase
   H2O + NADPH -> (R)-NADPHX  (cytosol)
   Genes: k141_30_97 (can also be spontaneous)

6. NADPHX epimerase
   (R)-NADPHX <-> (S)-NADPHX  (cytosol)

7. NADPHX dehydratase
   ADP + (S)-NADPHX -> AMP + H+ + NADPH + Phosphate  (cytosol)

8. NADPH hydratase
   H2O + NADPH -> (S)-NADPHX  (cytosol)
   Genes: k141_30_97 (can also be spontaneous)